A KEGG organism pathway
Organism: Listeria monocytogenes SLCC2378 (serotype 4e) (Prokaryotes > Bacteria > Bacilli > Listeria)
Projected from a reference pathway through KEGG orthologs, so not all of it need apply to this organism.

Genes:
  LMOSLCC2378_0976: undacaprenyl-phosphate N-acetylglucosaminyltransferase [K02851; EC 2.7.8.33, 2.7.8.35]
  LMOSLCC2378_2523: glycosyl transferase, group 4 family protein [K02851; EC 2.7.8.33, 2.7.8.35]

Name of this pathway: O-Antigen repeat unit biosynthesis - Listeria monocytogenes SLCC2378 (serotype 4e)
KEGG pathway lmoo00542
Class: Metabolism > Glycan biosynthesis and metabolism
